One subsystem of KBase model GCF_000009045.1, a genome-scale metabolic model of Bacillus subtilis subsp. subtilis str. 168: 98 reactions and 129 genes.
The model file names no subsystems; reactions are grouped by the subsystem or pathway that their identifiers have in BiGG, VMH, KEGG or MetaCyc, so a group may be only a fragment of its pathway.

1. Transport of dicarboxylates, extracellular, EC 2.A.56.-.-
   H+ [extracellular space] + Fumarate [extracellular space] ⇌ H+ [cytosol] + Fumarate [cytosol]
   Genes: dctB

2. Transport of succinate, extracellular, EC 2.A.56.-.-
   Succinate [extracellular space] + H+ [extracellular space] ⇌ Succinate [cytosol] + H+ [cytosol]
   Genes: dctB

3. L-methionine R-oxide transport via ABC system
   H2O [cytosol] + ATP [cytosol] + L-methionine R-oxide [extracellular space] → ADP [cytosol] + Phosphate [cytosol] + H+ [cytosol] + L-methionine R-oxide [cytosol]
   Genes: yhcJ and metP and metQ

4. Lead (Pb+2) ABC transporter
   H2O [cytosol] + ATP [cytosol] + Pb [cytosol] → ADP [cytosol] + Phosphate [cytosol] + H+ [cytosol] + Pb [extracellular space]
   Genes: cadA and copA and pfeT

5. glycine transport in/out via proton symport, EC 2.A.3.1.-
   Glycine [extracellular space] + H+ [extracellular space] ⇌ Glycine [cytosol] + H+ [cytosol]
   Genes: ydgF and aapA and yvbW

6. glycine reversible transport via sodium symport
   Glycine [extracellular space] + Na+ [extracellular space] ⇌ Glycine [cytosol] + Na+ [cytosol]
   Genes: yflA

7. arsenobetaine transport in via proton symport
   H+ [extracellular space] + ARSENOBETAINE [extracellular space] ⇌ H+ [cytosol] + ARSENOBETAINE [cytosol]
   Genes: opuD

8. oligopeptide-transporting ATPase, EC 3.6.3.23, 3.A.1.5.-
   H2O [cytosol] + ATP [cytosol] + L-alanylglycine [extracellular space] → ADP [cytosol] + Phosphate [cytosol] + H+ [cytosol] + L-alanylglycine [cytosol]
   Genes: (ykfD and appF and oppF) or (oppC and appC) or (oppD and appD) or dppE or (yhjP and oppA)

9. Dipeptide transport via ABC system (ala-thr), EC 3.A.1.5.-
   H2O [cytosol] + ATP [cytosol] + ala-L-Thr-L [extracellular space] → ADP [cytosol] + Phosphate [cytosol] + H+ [cytosol] + ala-L-Thr-L [cytosol]
   Genes: (ykfD and appF and oppF) or (oppC and appC) or (oppD and appD) or dppE or (oppA and yhjP)

10. phosphate ABC transporter permease protein
   PPi [cytosol] + H+ [cytosol] → PPi [extracellular space] + H+ [extracellular space]
   Genes: pitB

11. Dipeptide transport via ABC system (ala-glu), EC 3.A.1.5.-
   H2O [cytosol] + ATP [cytosol] + ala-L-glu-L [extracellular space] → ADP [cytosol] + Phosphate [cytosol] + H+ [cytosol] + ala-L-glu-L [cytosol]
   Genes: (ykfD and appF and oppF) or (oppC and appC) or (oppD and appD) or dppE or (oppA and yhjP)

12. salicin transport via PEP:Pyr PTS
   Phosphoenolpyruvate [cytosol] + Salicin [extracellular space] ⇌ Pyruvate [cytosol] + Salicin-6P [cytosol]
   Genes: ptsI and bglP

13. ATP phosphohydrolase (disaccharide-importing), EC 3.6.3.18
   H2O [cytosol] + ATP [cytosol] + LACT [extracellular space] → ADP [cytosol] + Phosphate [cytosol] + H+ [cytosol] + LACT [cytosol]
   Genes: rhgP and rhgQ and yesO

14. menauinol oxidase (7:2 protons)
   0.5 O2 [cytosol] + 4 H+ [cytosol] + mql7 [cytosol] → H2O [cytosol] + 4 H+ [extracellular space] + Menaquinone 7 [cytosol]
   Genes: qoxD and qoxB and qoxC and qoxA

15. cytochrome-c reductase (menaquinol 7: 3 protons), EC 1.10.2.2
   H+ [cytosol] + 2 Cytochrome c3+ [cytosol] + mql7 [cytosol] ⇌ 3 H+ [extracellular space] + 2 Cytochrome c2+ [cytosol] + Menaquinone 7 [cytosol]
   Genes: qcrB and qcrA and qcrC

16. cytochrome-c oxidase (H+/e- = 2), EC 1.9.3.1
   0.5 O2 [cytosol] + 6 H+ [cytosol] + 2 Cytochrome c2+ [cytosol] ⇌ H2O [cytosol] + 4 H+ [extracellular space] + 2 Cytochrome c3+ [cytosol]
   Genes: ctaC and ctaD and ctaF and ctaE

17. glycerol-3-phosphate transport in via proton symport
   H+ [extracellular space] + Glycerol-3-phosphate [extracellular space] ⇌ H+ [cytosol] + Glycerol-3-phosphate [cytosol]
   Genes: glpT

18. Branched chain amino acid:H+ symporter (Leucine)
   H+ [extracellular space] + L-Leucine [extracellular space] ⇌ H+ [cytosol] + L-Leucine [cytosol]
   Genes: (braB and brnQ) or (azlC and azlD)

19. chromate transport out via proton antiport, EC 2.A.51.-.-
   H+ [extracellular space] + chromate [cytosol] ⇌ H+ [cytosol] + chromate [extracellular space]
   Genes: chrA and chrB

20. oligopeptide-transporting ATPase, EC 3.6.3.23, 3.A.1.5.-
   H2O [cytosol] + ATP [cytosol] + Cys-Gly [extracellular space] → ADP [cytosol] + Phosphate [cytosol] + H+ [cytosol] + Cys-Gly [cytosol]
   Genes: (ykfD and appF and oppF) or (oppC and appC) or (oppD and appD) or dppE or (yhjP and oppA)

21. transport of (r)-3-hydroxybutanoate [extraorganism-cytosol](passive)
   (R)-3-Hydroxybutanoate [extracellular space] ⇌ (R)-3-Hydroxybutanoate [cytosol]
   Genes: yxjC

22. Ammonia transport via diffusion
   NH3 [extracellular space] ⇌ NH3 [cytosol]
   Genes: amtB

23. D-sorbitol transport in via proton symport
   H+ [extracellular space] + Sorbitol [extracellular space] ⇌ H+ [cytosol] + Sorbitol [cytosol]
   Genes: gutP

24. hexanesulfonate transport via ABC system
   H2O [cytosol] + ATP [cytosol] + hexanesulfonate [extracellular space] → ADP [cytosol] + Phosphate [cytosol] + H+ [cytosol] + hexanesulfonate [cytosol]
   Genes: ssuB and ssuA and ssuC

25. oligopeptide-transporting ATPase, EC 3.6.3.23, 3.A.1.5.-
   H2O [cytosol] + ATP [cytosol] + Gly-Met [extracellular space] → ADP [cytosol] + Phosphate [cytosol] + H+ [cytosol] + Gly-Met [cytosol]
   Genes: (ykfD and appF and oppF) or (oppC and appC) or (oppD and appD) or dppE or (oppA and yhjP)

26. Proline-specific permease
   H+ [extracellular space] + GABA [extracellular space] ⇌ H+ [cytosol] + GABA [cytosol]
   Genes: gabP

27. cytochrome oxidase bo3 (ubiquinol-8: 2.5 protons)
   0.5 O2 [cytosol] + 2.5 H+ [cytosol] + Ubiquinol-8 [cytosol] → H2O [cytosol] + 2.5 H+ [extracellular space] + Ubiquinone-8 [cytosol]
   Genes: (ythA and cydA and ythB and cydB) or sdhC or (cydC and cydD)

28. Choline ABC transport
   H2O [cytosol] + ATP [cytosol] + Choline sulfate [extracellular space] → ADP [cytosol] + Phosphate [cytosol] + H+ [cytosol] + Choline sulfate [cytosol]
   Genes: (opuBB and opuCC and opuCD and opuCA and opuBC and opuCB and opuBD) or opuBA

29. oligopeptide-transporting ATPase, EC 3.6.3.23, 3.A.1.5.-
   H2O [cytosol] + ATP [cytosol] + ala-L-asp-L [extracellular space] → ADP [cytosol] + Phosphate [cytosol] + H+ [cytosol] + ala-L-asp-L [cytosol]
   Genes: (ykfD and appF and oppF) or (oppC and appC) or (oppD and appD) or dppE or (yhjP and oppA)

30. Branched chain amino acid:H+ symporter (Isoleucine)
   H+ [extracellular space] + L-Isoleucine [extracellular space] ⇌ H+ [cytosol] + L-Isoleucine [cytosol]
   Genes: (braB and brnQ) or (azlC and azlD)

31. melibiose transport in via symport
   H+ [extracellular space] + Melibiose [extracellular space] ⇌ H+ [cytosol] + Melibiose [cytosol]
   Genes: exuM

32. Gly-Phe ABC transporters, EC 3.A.1.5.-
   H2O [cytosol] + ATP [cytosol] + Gly-Phe [extracellular space] → ADP [cytosol] + Phosphate [cytosol] + H+ [cytosol] + Gly-Phe [cytosol]
   Genes: (ykfD and appF and oppF) or (oppC and appC) or (oppD and appD) or dppE or (yhjP and oppA)

33. D-serine transport via proton symport, EC 2.A.3.1.-
   H+ [extracellular space] + D-Serine [extracellular space] ⇌ H+ [cytosol] + D-Serine [cytosol]
   Genes: ydgF and yvbW and aapA

34. ARGt2
   L-Arginine [extracellular space] + H+ [extracellular space] ⇌ L-Arginine [cytosol] + H+ [cytosol]
   Genes: rocE and rocC

35. SERt2, EC 2.A.42.-.-
   L-Serine [extracellular space] + H+ [extracellular space] ⇌ L-Serine [cytosol] + H+ [cytosol]
   Genes: ydgF and yvbW and aapA

36. ferrichrome transport via ABC system
   H2O [cytosol] + ATP [cytosol] + Ferrichrome [extracellular space] → ADP [cytosol] + Phosphate [cytosol] + H+ [cytosol] + Ferrichrome [cytosol]
   Genes: fhuG or (fecD and fecE) or (yhfQ and fecC)

37. Aspartate-H+ symport
   L-Aspartate [extracellular space] + H+ [extracellular space] ⇌ L-Aspartate [cytosol] + H+ [cytosol]
   Genes: gltP or gltT

38. Butyro-betaine ABC transport
   H2O [cytosol] + ATP [cytosol] + Butyro-betaine [extracellular space] → ADP [cytosol] + Phosphate [cytosol] + H+ [cytosol] + Butyro-betaine [cytosol]
   Genes: opuAA and opuAB

39. Gly-Cys ABC transporters, EC 3.A.1.5.-
   H2O [cytosol] + ATP [cytosol] + Gly-Cys [extracellular space] → ADP [cytosol] + Phosphate [cytosol] + H+ [cytosol] + Gly-Cys [cytosol]
   Genes: (ykfD and appF and oppF) or (oppC and appC) or (oppD and appD) or dppE or (yhjP and oppA)

40. Xanthine ion-coupled transport, EC 2.A.40.-.-
   H+ [extracellular space] + XAN [extracellular space] ⇌ H+ [cytosol] + XAN [cytosol]
   Genes: ywdJ and pucJ and pucK and pbuX

41. oligopeptide-transporting ATPase, EC 3.6.3.23, 3.A.1.5.-
   H2O [cytosol] + ATP [cytosol] + Gly-Gln [extracellular space] → ADP [cytosol] + Phosphate [cytosol] + H+ [cytosol] + Gly-Gln [cytosol]
   Genes: (ykfD and appF and oppF) or (oppC and appC) or (oppD and appD) or dppE or (oppA and yhjP)

42. allantoin transport in via proton symport
   H+ [extracellular space] + Allantoin [extracellular space] ⇌ H+ [cytosol] + Allantoin [cytosol]
   Genes: pucI

43. riboflavin transport in via proton symport
   H+ [extracellular space] + Riboflavin [extracellular space] ⇌ H+ [cytosol] + Riboflavin [cytosol]
   Genes: fmnP

44. iron (III) dicitrate transport via ABC system
   H2O [cytosol] + ATP [cytosol] + 2 Citrate [extracellular space] + fe3 [extracellular space] → ADP [cytosol] + Phosphate [cytosol] + H+ [cytosol] + 2 Citrate [cytosol] + fe3 [cytosol]
   Genes: feuV

45. ATP phosphohydrolase (vitamin B12-importing), EC 3.6.3.33
   H2O [cytosol] + ATP [cytosol] + Vitamin B12r [extracellular space] → ADP [cytosol] + Phosphate [cytosol] + H+ [cytosol] + Vitamin B12r [cytosol]
   Genes: yvrA and yvrB and yvrC

46. Heme transport via ABC system
   H2O [cytosol] + ATP [cytosol] + Heme [extracellular space] → ADP [cytosol] + Phosphate [cytosol] + Heme [cytosol] + H+ [cytosol]
   Genes: yhfQ and fecD and fecE and fecC

47. D-alanine transport via proton symport, EC 2.A.3.1.-
   H+ [extracellular space] + D-Alanine [extracellular space] ⇌ H+ [cytosol] + D-Alanine [cytosol]
   Genes: (ydgF and aapA and yvbW) or (ydgF and aapA and yvbW)

48. cytosine transport in via proton symport
   H+ [extracellular space] + Cytosine [extracellular space] ⇌ H+ [cytosol] + Cytosine [cytosol]
   Genes: yxlA

49. Na+ Glutamine symporter
   L-Glutamine [extracellular space] + Na+ [extracellular space] ⇌ L-Glutamine [cytosol] + Na+ [cytosol]
   Genes: glnT

50. Na+/malate symporter
   L-Malate [extracellular space] + Na+ [extracellular space] ⇌ L-Malate [cytosol] + Na+ [cytosol]
   Genes: maeS

51. Maltose permease MAL31, EC 2.A.56.-.-
   H+ [extracellular space] + L-Malate [extracellular space] ⇌ H+ [cytosol] + L-Malate [cytosol]
   Genes: maeS

52. monosaccharide-transporting ATPase, EC 3.6.3.17
   H2O [cytosol] + ATP [cytosol] + Thyminose [extracellular space] → ADP [cytosol] + Phosphate [cytosol] + H+ [cytosol] + Thyminose [cytosol]
   Genes: rbsA and rbsC and rbsB and rbsD

53. Arsenate transporter
   Arsenate [cytosol] → Arsenate [extracellular space]
   Genes: arsF and ywrK

54. Inorganic phosphate transporter, EC 2.A.20.-.-
   Phosphate [cytosol] + H+ [cytosol] → Phosphate [extracellular space] + H+ [extracellular space]
   Genes: pitB

55. Alanine-Sodium symporter
   L-Alanine [extracellular space] + Na+ [extracellular space] ⇌ L-Alanine [cytosol] + Na+ [cytosol]
   Genes: alaP

56. ZN2t4
   Zn2+ [cytosol] + H+ [extracellular space] + K+ [extracellular space] ⇌ Zn2+ [extracellular space] + H+ [cytosol] + K+ [cytosol]
   Genes: czcD

57. L-tryptophan transport in via proton symport, EC 2.A.3.1.-
   L-Tryptophan [extracellular space] + H+ [extracellular space] ⇌ L-Tryptophan [cytosol] + H+ [cytosol]
   Genes: trpP

58. Gly-Try ABC transporters, EC 3.A.1.5.-
   H2O [cytosol] + ATP [cytosol] + Gly-Tyr [extracellular space] → ADP [cytosol] + Phosphate [cytosol] + H+ [cytosol] + Gly-Tyr [cytosol]
   Genes: (ykfD and appF and oppF) or (oppC and appC) or (oppD and appD) or dppE or (oppA and yhjP)

59. Proton sodium antiport
   H+ [cytosol] + Na+ [extracellular space] ⇌ H+ [extracellular space] + Na+ [cytosol]
   Genes: khtU or (kefQ and nhaK) or (nhaC and kefQ and nhaK)

60. Glycine betaine transport via proton symport, reversible, EC 2.A.1.6.-
   H+ [extracellular space] + BET [extracellular space] ⇌ H+ [cytosol] + BET [cytosol]
   Genes: opuD

61. D-glucarate transport via proton symport, reversible, EC 2.A.3.1.-
   H+ [extracellular space] + D-Glucarate [extracellular space] ⇌ H+ [cytosol] + D-Glucarate [cytosol]
   Genes: gudP

62. cobalt transport in/out via permease (no H+)
   Co2+ [cytosol] ⇌ Co2+ [extracellular space]
   Genes: yfjQ and yqxL

63. arsenobetaine transport in via ABC system
   H2O [cytosol] + ATP [cytosol] + ARSENOBETAINE [extracellular space] → ADP [cytosol] + Phosphate [cytosol] + H+ [cytosol] + ARSENOBETAINE [cytosol]
   Genes: opuAA and opuAB

64. L-methionine S-oxide transport via ABC system
   H2O [cytosol] + ATP [cytosol] + L-Methionine S-oxide [extracellular space] → ADP [cytosol] + Phosphate [cytosol] + H+ [cytosol] + L-Methionine S-oxide [cytosol]
   Genes: yhcJ and metP and metQ

65. Transport of a-ketoglutarate, extracellular, EC 2.A.1.6.-
   2-Oxoglutarate [extracellular space] + H+ [extracellular space] ⇌ 2-Oxoglutarate [cytosol] + H+ [cytosol]
   Genes: maeS or (yoaB and csbX)

66. oligopeptide-transporting ATPase, EC 3.6.3.23, 3.A.1.5.-
   H2O [cytosol] + ATP [cytosol] + Ala-Leu [extracellular space] → ADP [cytosol] + Phosphate [cytosol] + H+ [cytosol] + Ala-Leu [cytosol]
   Genes: (ykfD and appF and oppF) or (oppC and appC) or (oppD and appD) or dppE or (oppA and yhjP)

67. cadminum transport out via antiport
   H+ [extracellular space] + K+ [extracellular space] + Cd2+ [cytosol] ⇌ H+ [cytosol] + K+ [cytosol] + Cd2+ [extracellular space]
   Genes: czcD

68. cysteate transport via ABC system
   H2O [cytosol] + ATP [cytosol] + L-Cysteate [extracellular space] → ADP [cytosol] + Phosphate [cytosol] + H+ [cytosol] + L-Cysteate [cytosol]
   Genes: ssuB and ssuC and ssuA

69. glucose/mannose:H+ permease
   D-Glucose [extracellular space] + H+ [cytosol] + D-Mannose [cytosol] ⇌ D-Glucose [cytosol] + H+ [extracellular space] + D-Mannose [extracellular space]
   Genes: glcP

70. oligopeptide-transporting ATPase, EC 3.6.3.23
   H2O [cytosol] + ATP [cytosol] + gly-asp-L [extracellular space] → ADP [cytosol] + Phosphate [cytosol] + H+ [cytosol] + gly-asp-L [cytosol]
   Genes: (ykfD and appF and oppF) or (oppC and appC) or (oppD and appD) or dppE or (yhjP and oppA)

71. nitrate transport in via proton symport
   H+ [extracellular space] + Nitrate [extracellular space] ⇌ H+ [cytosol] + Nitrate [cytosol]
   Genes: nasA

72. MOPS transport via ABC system
   H2O [cytosol] + ATP [cytosol] + MOPS [extracellular space] → ADP [cytosol] + Phosphate [cytosol] + H+ [cytosol] + MOPS [cytosol]
   Genes: ssuB and ssuC and ssuA

73. Hypoxanthine ion-coupled transport
   H+ [extracellular space] + HYXN [extracellular space] ⇌ H+ [cytosol] + HYXN [cytosol]
   Genes: pbuO

74. Dipeptide transport via ABC system (gly-pro-L), EC 3.A.1.5.-
   H2O [cytosol] + ATP [cytosol] + gly-pro-L [extracellular space] → ADP [cytosol] + Phosphate [cytosol] + H+ [cytosol] + gly-pro-L [cytosol]
   Genes: (ykfD and appF and oppF) or (oppC and appC) or (oppD and appD) or dppE or (yhjP and oppA)

75. sulfate transport in via proton symport, EC 2.A.53.-.-
   Sulfate [extracellular space] + H+ [extracellular space] ⇌ Sulfate [cytosol] + H+ [cytosol]
   Genes: cysP or (yvdB and ybaR)

76. D-ribose transport out via ABC system, EC 3.A.1.2.-
   H2O [cytosol] + ATP [cytosol] + D-Ribose [cytosol] → ADP [cytosol] + Phosphate [cytosol] + H+ [cytosol] + D-Ribose [extracellular space]
   Genes: rbsC and rbsB and rbsD and rbsA

77. Gly-Leu ABC transporters, EC 3.A.1.5.-
   H2O [cytosol] + ATP [cytosol] + Gly-Leu [extracellular space] → ADP [cytosol] + Phosphate [cytosol] + H+ [cytosol] + Gly-Leu [cytosol]
   Genes: (ykfD and appF and oppF) or (oppC and appC) or (oppD and appD) or dppE or (oppA and yhjP)

78. Biotin ABC transporter
   H2O [cytosol] + ATP [cytosol] + BIOT [extracellular space] → ADP [cytosol] + Phosphate [cytosol] + H+ [cytosol] + BIOT [cytosol]
   Genes: bioYB and bioY

79. ABC-type manganese permease complex, EC 3.6.3.35, 3.A.1.15.-, 7.2.2.c
   H2O [cytosol] + ATP [cytosol] + Mn2+ [extracellular space] → ADP [cytosol] + Phosphate [cytosol] + Mn2+ [cytosol] + H+ [cytosol]
   Genes: mntA and mntC and mntD and mntB

80. O2 transport via diffusion
   O2 [extracellular space] ⇌ O2 [cytosol]

81. Vitamin ABC transport
   H2O [cytosol] + ATP [cytosol] + Vitamin B12 [extracellular space] → ADP [cytosol] + Phosphate [cytosol] + H+ [cytosol] + Vitamin B12 [cytosol]
   Genes: yvrC and yvrB and yvrA

82. Dipeptide transport via ABC system (gly-glu)
   H2O [cytosol] + ATP [cytosol] + gly-glu-L [extracellular space] → ADP [cytosol] + Phosphate [cytosol] + H+ [cytosol] + gly-glu-L [cytosol]
   Genes: (ykfD and appF and oppF) or (oppC and appC) or (oppD and appD) or dppE or (oppA and yhjP)

83. L-valine transport in via proton symport
   H+ [extracellular space] + L-Valine [extracellular space] ⇌ H+ [cytosol] + L-Valine [cytosol]
   Genes: (braB and brnQ) or (azlC and azlD)

84. oligopeptide-transporting ATPase, EC 3.6.3.23, 3.A.1.5.-
   H2O [cytosol] + ATP [cytosol] + Ala-Gln [extracellular space] → ADP [cytosol] + Phosphate [cytosol] + H+ [cytosol] + Ala-Gln [cytosol]
   Genes: (ykfD and appF and oppF) or (oppC and appC) or (oppD and appD) or dppE or (oppA and yhjP)

85. Uracil permease, EC 2.A.40.-.-
   H+ [extracellular space] + Uracil [extracellular space] ⇌ H+ [cytosol] + Uracil [cytosol]
   Genes: pyrP

86. Dipeptide transport via ABC system (met-ala), EC 3.A.1.5.-
   H2O [cytosol] + ATP [cytosol] + met-L-ala-L [extracellular space] → ADP [cytosol] + Phosphate [cytosol] + H+ [cytosol] + met-L-ala-L [cytosol]
   Genes: (ykfD and appF and oppF) or (oppC and appC) or (oppD and appD) or dppE or (oppA and yhjP)

87. Dipeptide transport via ABC system (gly-asn), EC 3.A.1.5.-
   H2O [cytosol] + ATP [cytosol] + gly-asn-L [extracellular space] → ADP [cytosol] + Phosphate [cytosol] + H+ [cytosol] + gly-asn-L [cytosol]
   Genes: (ykfD and appF and oppF) or (oppC and appC) or (oppD and appD) or dppE or (oppA and yhjP)

88. oligopeptide-transporting ATPase, EC 3.6.3.23, 3.A.1.5.-
   H2O [cytosol] + ATP [cytosol] + Ala-His [extracellular space] → ADP [cytosol] + Phosphate [cytosol] + H+ [cytosol] + Ala-His [cytosol]
   Genes: (ykfD and appF and oppF) or (oppC and appC) or (oppD and appD) or dppE or (yhjP and oppA)

89. Myo-inositol transporter 1
   H+ [extracellular space] + L-Inositol [extracellular space] ⇌ H+ [cytosol] + L-Inositol [cytosol]
   Genes: (csbC and yfiG and iolT) or iolF

90. CO2 transporter via diffusion
   CO2 [extracellular space] ⇌ CO2 [cytosol]

91. transport of 4-hydroxybenzyl alcohol [extraorganism-cytosol](passive)
   4-Hydroxy-benzylalcohol [cytosol] → 4-Hydroxy-benzylalcohol [extracellular space]

92. chlorideion transport out via diffusion
   Cl- [extracellular space] → Cl- [cytosol]

93. Copper transport via ABC system
   H2O [cytosol] + ATP [cytosol] + Cu2+ [extracellular space] → ADP [cytosol] + Phosphate [cytosol] + Cu2+ [cytosol] + H+ [cytosol]
   Genes: cadA and copA and pfeT

94. Copper-transporting ATPase, EC 3.6.3.-, 3.6.3.4, 3.A.3.-.-
   H2O [cytosol] + ATP [cytosol] + Cu2+ [cytosol] → ADP [cytosol] + Phosphate [cytosol] + Cu2+ [extracellular space] + H+ [cytosol]
   Genes: cadA and copA and pfeT

95. Mg2+-importing ATPase, EC 3.6.3.2, 7.2.2.m
   H2O [cytosol] + ATP [cytosol] + Mg [extracellular space] → ADP [cytosol] + Phosphate [cytosol] + H+ [cytosol] + Mg [cytosol]

96. magnesium transport in/out via permease (no H+), EC 1.A.35.-.-
   Mg [cytosol] ⇌ Mg [extracellular space]
   Genes: yfjQ and yqxL

97. EX_pro_L_e
   L-Proline [cytosol] ⇌ L-Proline [extracellular space]
   Genes: pchE

98. L-proline transport in via proton symport
   H+ [extracellular space] + L-Proline [extracellular space] ⇌ H+ [cytosol] + L-Proline [cytosol]
   Genes: pchE

Subsystem: Transport